One subsystem of 553190.4 (emmamglass/Bacterial_Pathogens_GENRE_Database), a genome-scale metabolic model of Gardnerella vaginalis 409-05: 19 reactions and 23 genes.
The model file names no subsystems; reactions are grouped by the subsystem or pathway that their identifiers have in BiGG, VMH, KEGG or MetaCyc, so a group may be only a fragment of its pathway.
Identifiers like gva:HMPREF0424_1256 are KEGG genes, often of other species, which seem to stand in for this genome's matching genes.

1. L-Methionine:tRNAMet ligase (AMP-forming), EC 6.1.1.10
   L-Methionine + tRNA(Met) + ATP ⇌ L-Methionyl-tRNA + PPi + AMP + H+  (cytosol)
   Genes: gva:HMPREF0424_1256

2. L-Serine:tRNA(Ser) ligase (AMP-forming), EC 6.1.1.11
   tRNA(Ser) + ATP + L-Serine ⇌ L-Seryl-tRNA(Ser) + PPi + AMP + 2 H+  (cytosol)
   Genes: gva:HMPREF0424_0357

3. L-Tryptophan -tRNA(Trp) ligase (AMP-forming), EC 6.1.1.2
   L-Tryptophan + tRNA(Trp) + ATP ⇌ L-Tryptophanyl-tRNA(Trp) + PPi + AMP + H+  (cytosol)
   Genes: gva:HMPREF0424_0020

4. Alanine---Trna Ligase, EC 6.1.1.7
   tRNA(Ala) + ATP + L-Alanine ⇌ L-Alanyl-tRNA + PPi + AMP + H+  (cytosol)
   Genes: gva:HMPREF0424_0375

5. L-Leucine:tRNA(Leu) ligase (AMP-forming), EC 6.1.1.4
   L-Leucine + tRNA(Leu) + ATP ⇌ L-Leucyl-tRNA + PPi + AMP + H+  (cytosol)
   Genes: gva:HMPREF0424_0944

6. L-Threonine:tRNA(Thr) ligase (AMP-forming), EC 6.1.1.3
   L-Threonine + tRNA(Thr) + ATP ⇌ L-Threonyl-tRNA(Thr) + PPi + AMP + 2 H+  (cytosol)
   Genes: gva:HMPREF0424_0841

7. L-Valine:tRNAVal ligase (AMP-forming), EC 6.1.1.9
   L-Valine + tRNA(Val) + ATP ⇌ L-Valyl-tRNA(Val) + PPi + AMP + H+  (cytosol)
   Genes: gva:HMPREF0424_0192

8. L-Proline:tRNA(Pro) ligase (AMP-forming), EC 6.1.1.15
   tRNA(Pro) + ATP + L-Proline ⇌ L-Prolyl-tRNA(Pro) + PPi + AMP + 2 H+  (cytosol)
   Genes: gva:HMPREF0424_1079

9. Aspartyl-tRNA synthetase, EC 6.1.1.12, 6.1.1.23
   tRNA(Asp) + ATP + L-Aspartate ⇌ L-Aspartyl-tRNA(Asp) + PPi + AMP + H+  (cytosol)
   Genes: gva:HMPREF0424_0785

10. L-Lysine:tRNALys ligase (AMP-forming), EC 6.1.1.6
   L-Lysine + tRNA(Lys) + ATP ⇌ L-Lysyl-tRNA + PPi + AMP  (cytosol)
   Genes: mkn:MKAN_28120 or gva:HMPREF0424_0393

11. L-Phenylalanine:tRNA(Ala) ligase (AMP-forming), EC 6.1.1.20
   tRNA(Phe) + ATP + L-Phenylalanine ⇌ L-Phenylalanyl-tRNA(Phe) + PPi + AMP + H+  (cytosol)
   Genes: gva:HMPREF0424_0672 or gva:HMPREF0424_0671

12. Arginyl-tRNA synthetase, EC 6.1.1.19
   tRNA(Arg) + ATP + L-Arginine ⇌ L-Arginyl-tRNA + PPi + AMP + H+  (cytosol)
   Genes: gva:HMPREF0424_0195

13. Histidyl-tRNA synthetase, EC 6.1.1.21
   L-Histidine + tRNA(His) + ATP ⇌ L-Histidyl-tRNA(His) + PPi + AMP + H+  (cytosol)
   Genes: gva:HMPREF0424_0784

14. L-Cysteine:tRNA(Cys) ligase (AMP-forming), EC 6.1.1.16
   tRNA(Cys) + ATP + L-Cysteine ⇌ L-Cysteinyl-tRNA(Cys) + PPi + AMP + H+  (cytosol)
   Genes: gva:HMPREF0424_0329

15. L-Tyrosine:tRNA(Tyr) ligase (AMP-forming), EC 6.1.1.1
   tRNA(Tyr) + ATP + L-Tyrosine ⇌ L-Tyrosyl-tRNA(Tyr) + PPi + AMP + H+  (cytosol)
   Genes: gva:HMPREF0424_0676

16. Glycine:tRNA(Gly) ligase (AMP-forming), EC 6.1.1.14
   tRNA(Gly) + ATP + Glycine ⇌ Glycyl-tRNA(Gly) + PPi + AMP + H+  (cytosol)
   Genes: gva:HMPREF0424_0454

17. Isoleucyl-tRNA synthetase, EC 6.1.1.5
   L-Isoleucine + tRNA(Ile) + ATP ⇌ L-Isoleucyl-tRNA(Ile) + PPi + AMP + H+  (cytosol)
   Genes: gva:HMPREF0424_0433

18. Glu-Trna(Gln):L-Glutamine Amido-Ligase(Adp-Forming), EC 6.3.5.7
   Glu-tRNA(Gln) + H2O + ATP + L-Glutamine ⇌ Gln-tRNA(Gln) + ADP + Phosphate + L-Glutamate + H+  (cytosol)
   Genes: gva:HMPREF0424_0105 or nac:AQV86_03005 or gva:HMPREF0424_0106 or gvg:HMPREF0421_20065

19. Asp-tRNA(Asn):L-glutamine amido-ligase (ADP-forming), EC 6.3.5.6
   Asn-tRNA(Asn) + ADP + Phosphate + L-Glutamate + 2 H+ ⇌ Asp-tRNA(Asn) + H2O + ATP + L-Glutamine  (cytosol)
   Genes: gva:HMPREF0424_0105 or nac:AQV86_03005 or gva:HMPREF0424_0106 or gvg:HMPREF0421_20065

Genes: gva:HMPREF0424_1256, gva:HMPREF0424_0105, nac:AQV86_03005, gva:HMPREF0424_0106, gvg:HMPREF0421_20065, gva:HMPREF0424_0357, gva:HMPREF0424_0020, gva:HMPREF0424_0375, gva:HMPREF0424_0944, gva:HMPREF0424_0841, gva:HMPREF0424_0192, gva:HMPREF0424_1079, gva:HMPREF0424_0785, mkn:MKAN_28120, gva:HMPREF0424_0393, gva:HMPREF0424_0672, gva:HMPREF0424_0671, gva:HMPREF0424_0195, gva:HMPREF0424_0784, gva:HMPREF0424_0329, gva:HMPREF0424_0676, gva:HMPREF0424_0454, gva:HMPREF0424_0433

Subsystem: Aminoacyl-tRNA biosynthesis